adenosine nucleotides degradation I in an organism or community that the file does not name
Subsystem of output_orthofinder_from_LF82 (PaulineGHG/aucomana), a genome-scale metabolic model of an organism or community that the file does not name. It holds 7 reactions and 7 genes.

1. Inosine-5'-monophosphate dehydrogenase
   NAD+ + IMP + H2O ⇌ XMP + NADH + H+  (cytosol)
   Genes: ECIAI1_2560

2. 5'-nucleotidase yfbR
   XMP + H2O → xanthosine + phosphate  (cytosol)
   Genes: (ECIAI1_2365) or (ECIAI1_4596)

3. Nonspecific ribonucleoside hydrolase rihC
   xanthosine + H2O → D-ribofuranose + xanthine  (cytosol)
   Genes: ECIAI1_0031

4. Xanthine dehydrogenase
   xanthine + H2O + NAD+ ⇌ urate + NADH + H+  (cytosol)
   Genes: (ECIAI1_2986) or (ECIAI1_2988) or (ECIAI1_2987)

5. 5'-nucleotidase yfbR
   IMP + H2O → inosine + phosphate  (cytosol)
   Genes: (ECIAI1_2365) or (ECIAI1_4596)

6. Nonspecific ribonucleoside hydrolase rihC
   inosine + H2O → D-ribofuranose + hypoxanthine  (cytosol)
   Genes: ECIAI1_0031

7. Xanthine dehydrogenase
   hypoxanthine + NAD+ + H2O → xanthine + NADH + H+  (cytosol)
   Genes: (ECIAI1_2986) or (ECIAI1_2988) or (ECIAI1_2987)